iCN718 strain model 470.3349: Selenoamino acid metabolism
Organism: Acinetobacter baumannii strain 470.3349
7 reactions and 8 genes.

- H2O + Selenocystathionine → H+ + Ammonium + Pyruvate + Selenohomocysteine in the cytosol. Selenocystathionine L-homocysteine-lyase (deaminating), cytosol (EC 4.4.1.8), encoded by ABAYE0405.
- H2O + Se-Adenosylselenohomocysteine ⇌ Adenosine + H+ + Selenohomocysteine in the cytosol. Se-Adenosylselenohomocysteine hydrolase (EC 3.3.1.1), encoded by ABAYE1142.
- H2O + Se-Adenosylselenohomocysteine → Adenosine + Selenohomocysteine in the cytosol. Se-Adenosylselenohomocysteine hydrolase (EC 3.3.1.1), no gene assigned.
- ATP C10H12N5O13P3 + H2O + Selenomethionine → Phosphate + Diphosphate + Se-Adenosylselenomethionine in the cytosol. Selenomethionine adenosyltransferase (EC 2.5.1.6), encoded by ABAYE2118.
- ATP C10H12N5O13P3 + H+ + Selenate ⇌ Adenylylselenate + Diphosphate in the cytosol. Selenate adenylyltransferase (EC 2.7.7.4), encoded by ABAYE2790 and ABAYE2791.
- O-Acetyl-L-serine + Selenide → Acetate + 2 H+ + Selenocysteine in the cytosol. O3-Acetyl-L-serine acetate-lyase (adding hydrogen sulfide), cytosol (EC 2.5.1.47), encoded by ABAYE3184 or ABAYE3696.
- NADPH + Selenocysteine ⇌ L-Alanine + NADP+ + Selenide in the cytosol. Selenocysteine lyase (nadph), encoded by ABAYE2250.